Path2Models BMID000000141270: genome-scale metabolic model of Caulobacter crescentus (strain NA1000 / CB15N)
Generated automatically from KEGG and MetaCyc with the SuBliMinaL Toolbox for the Path2Models project (PMID 24180668). The file also holds 2089 placeholder transport steps without genes, one for each metabolite, which are not listed.

The model has 2136 reactions, 4117 metabolites and 1803 genes. Metabolites by compartment: intracellular 2042, extracellular 2042, biomass 33.
The model assigns no subsystems; reactions are grouped by the KEGG pathway of their KEGG reaction, so a group may be only a fragment of its pathway. Arrows are two-way because the pipeline did not curate directions.

Subsystems (reactions, genes):
- Reactions with no subsystem: 769, 704
- Purine metabolism: 100, 103
- Arginine and proline metabolism: 66, 87
- Pyrimidine metabolism: 58, 68
- Amino sugar and nucleotide sugar metabolism: 45, 64
- Fatty acid biosynthesis: 44, 24
- Glycolysis / Gluconeogenesis: 40, 64
- Pyruvate metabolism: 40, 67
- Porphyrin and chlorophyll metabolism: 40, 42
- Carbon fixation pathways in prokaryotes: 37, 77
- Glyoxylate and dicarboxylate metabolism: 37, 71
- Glycine, serine and threonine metabolism: 36, 60
- Cysteine and methionine metabolism: 36, 45
- Phenylalanine, tyrosine and tryptophan biosynthesis: 33, 43
- Chlorocyclohexane and chlorobenzene degradation: 32, 14
- Methane metabolism: 31, 52
- Fatty acid degradation: 31, 42
- Valine, leucine and isoleucine degradation: 30, 55
- Alanine, aspartate and glutamate metabolism: 29, 55
- One carbon pool by folate: 29, 25
- Folate biosynthesis: 28, 23
- Pentose phosphate pathway: 27, 42
- Butanoate metabolism: 26, 51
- Aminoacyl-tRNA biosynthesis: 26, 51
- Citrate cycle (TCA cycle): 25, 33
- Phenylalanine metabolism: 25, 28
- Glycerophospholipid metabolism: 25, 26
- Benzoate degradation: 24, 33
- Ubiquinone and other terpenoid-quinone biosynthesis: 24, 19
- Tyrosine metabolism: 24, 30
- Valine, leucine and isoleucine biosynthesis: 24, 28
- Propanoate metabolism: 22, 40
- Nicotinate and nicotinamide metabolism: 22, 24
- Carbon fixation in photosynthetic organisms: 20, 32
- Tryptophan metabolism: 20, 28
- Aminobenzoate degradation: 20, 22
- Fatty acid elongation: 20, 19
- Pantothenate and CoA biosynthesis: 20, 34
- Histidine metabolism: 20, 41
- Fructose and mannose metabolism: 19, 30
- Inositol phosphate metabolism: 19, 22
- Starch and sucrose metabolism: 19, 33
- Glutathione metabolism: 18, 42
- Vitamin B6 metabolism: 18, 12
- Terpenoid backbone biosynthesis: 17, 27
- Nitrogen metabolism: 17, 26
- Xylene degradation: 17, 8
- Lipopolysaccharide biosynthesis: 17, 22
- Lysine biosynthesis: 15, 28
- Biotin metabolism: 15, 16
- Galactose metabolism: 14, 22
- Lysine degradation: 14, 28
- Sulfur metabolism: 14, 20
- Peptidoglycan biosynthesis: 14, 21
- beta-Alanine metabolism: 13, 28
- Dioxin degradation: 12, 6
- Toluene degradation: 12, 10
- Riboflavin metabolism: 12, 16
- Pentose and glucuronate interconversions: 11, 20
- Biosynthesis of unsaturated fatty acids: 11, 14
- Chloroalkane and chloroalkene degradation: 11, 10
- Glycerolipid metabolism: 10, 21
- Caprolactam degradation: 10, 18
- Thiamine metabolism: 10, 13
- Phenylpropanoid biosynthesis: 10, 12
- Cyanoamino acid metabolism: 9, 20
- Geraniol degradation: 9, 8
- C5-Branched dibasic acid metabolism: 9, 13
- Selenocompound metabolism: 9, 13
- Streptomycin biosynthesis: 9, 24
- Naphthalene degradation: 9, 7
- Ascorbate and aldarate metabolism: 7, 13
- D-Glutamine and D-glutamate metabolism: 7, 19
- Styrene degradation: 7, 10
- Penicillin and cephalosporin biosynthesis: 6, 6
- Polycyclic aromatic hydrocarbon degradation: 6, 6
- Taurine and hypotaurine metabolism: 5, 10
- Atrazine degradation: 5, 3
- Limonene and pinene degradation: 5, 10
- Carotenoid biosynthesis: 5, 3
- Synthesis and degradation of ketone bodies: 4, 17
- Glucosinolate biosynthesis: 4, 5
- Tropane, piperidine and pyridine alkaloid biosynthesis: 4, 6
- Polyketide sugar unit biosynthesis: 4, 13
- Lipoic acid metabolism: 4, 2
- Biosynthesis of siderophore group nonribosomal peptides: 4, 2
- Isoquinoline alkaloid biosynthesis: 3, 9
- Phosphonate and phosphinate metabolism: 3, 3
- D-Arginine and D-ornithine metabolism: 3, 1
- D-Alanine metabolism: 3, 9
- Arachidonic acid metabolism: 3, 4
- Sphingolipid metabolism: 3, 2
- Glycosaminoglycan degradation: 3, 2
- Biosynthesis of type II polyketide products: 3, 0
- Novobiocin biosynthesis: 2, 7
- Fluorobenzoate degradation: 2, 4
- Butirosin and neomycin biosynthesis: 2, 4
- Primary bile acid biosynthesis: 2, 3
- Ether lipid metabolism: 2, 1
- Zeatin biosynthesis: 2, 1
- Glycosphingolipid biosynthesis - ganglio series: 2, 1
- Retinol metabolism: 2, 3
- Benzoxazinoid biosynthesis: 1, 1
- Biosynthesis of vancomycin group antibiotics: 1, 5
- Tetracycline biosynthesis: 1, 4
- Aflatoxin biosynthesis: 1, 4
- Ethylbenzene degradation: 1, 1
- Biosynthesis of ansamycins: 1, 2

Biomass reaction BIOMASS_REACTION: glycine + L-tyrosine zwitterion + L-aspartate(1-) + L-lysinium(1+) + L-threonine zwitterion + L-isoleucine zwitterion + L-leucine zwitterion + L-valine zwitterion + L-argininium(1+) + L-asparagine zwitterion + glutamate(1-) + L-glutamine zwitterion + L-proline + L-histidine zwitterion + L-alanine zwitterion + L-serine + L-cysteine zwitterion + L-methionine zwitterion + L-phenylalanine + L-tryptophan zwitterion + AMP + GMP(3-) + CMP + UMP(2-) + dAMP + dGMP(2-) + dCMP(2-) + dTMP + glycogen + ATP => ADP + phosphate + biomass